One subsystem of GCF_020709335.1 (pascalaldo/bigg_models_data), a genome-scale metabolic model of an organism or community that the file does not name: 124 reactions and 171 genes.
The model file names no subsystems; reactions are grouped by the subsystem or pathway that their identifiers have in BiGG, VMH, KEGG or MetaCyc, so a group may be only a fragment of its pathway.

reaction | equation | compartment | EC | gene rule | PMID
2  hydroxymethyl phenol transport inout via proton symport | 2 Hydroxymethyl phenol [extracellular space] + H+ [extracellular space] ⇌ 2 Hydroxymethyl phenol [cytosol] + H+ [cytosol] | several | - | - | -
2 Phosphoglycolate transport inout via proton symport | 2-Phosphoglycolate [extracellular space] + H+ [extracellular space] ⇌ 2-Phosphoglycolate [cytosol] + H+ [cytosol] | several | - | - | -
N-Acetyl-D-glucosamine transport via PEP:Pyr PTS | N-Acetyl-D-glucosamine [extracellular space] + Phosphoenolpyruvate [cytosol] → N-Acetyl-D-glucosamine 6-phosphate [cytosol] + Pyruvate [cytosol] | several | - | CLOINNGCF_020709335_10150 or (CLOINNGCF_020709335_04510 and CLOINNGCF_020709335_15520) or (CLOINNGCF_020709335_04510 and CLOINNGCF_020709335_15520 and CLOINNGCF_020709335_19425) | -
Galactose transport via PTS | D-Galactose [extracellular space] + Phosphoenolpyruvate [cytosol] ⇌ D-Galactose 6-phosphate [cytosol] + Pyruvate [cytosol] | several | - | CLOINNGCF_020709335_04510 and CLOINNGCF_020709335_15520 | -
Lactose transport via PEP:Pyr PTS | Lactose [extracellular space] + Phosphoenolpyruvate [cytosol] ⇌ Lactose-6-phosphate [cytosol] + Pyruvate [cytosol] | several | - | - | -
Dipeptide transport via ABC system ala-gln | Ala-Gln [extracellular space] + ATP [cytosol] + H2O [cytosol] → ADP [cytosol] + Ala-Gln [cytosol] + H+ [cytosol] + Phosphate [cytosol] | several | - | - | -
Dipeptide transport via ABC system ala-gly | L-alanylglycine [extracellular space] + ATP [cytosol] + H2O [cytosol] → ADP [cytosol] + L-alanylglycine [cytosol] + H+ [cytosol] + Phosphate [cytosol] | several | - | - | -
Dipeptide transport via ABC system ala-his | Ala-His [extracellular space] + ATP [cytosol] + H2O [cytosol] → ADP [cytosol] + Ala-His [cytosol] + H+ [cytosol] + Phosphate [cytosol] | several | - | - | -
Dipeptide transport via ABC system ala-leu | Ala-Leu [extracellular space] + ATP [cytosol] + H2O [cytosol] → ADP [cytosol] + Ala-Leu [cytosol] + H+ [cytosol] + Phosphate [cytosol] | several | - | - | -
Dipeptide transport via ABC system ala-thr | Ala-L-Thr-L [extracellular space] + ATP [cytosol] + H2O [cytosol] → ADP [cytosol] + Ala-L-Thr-L [cytosol] + H+ [cytosol] + Phosphate [cytosol] | several | - | - | -
L-alanine transport via ABC system | L-Alanine [extracellular space] + ATP [cytosol] + H2O [cytosol] → ADP [cytosol] + L-Alanine [cytosol] + H+ [cytosol] + Phosphate [cytosol] | several | - | CLOINNGCF_020709335_09315 or CLOINNGCF_020709335_14855 or CLOINNGCF_020709335_14860 or (CLOINNGCF_020709335_05305 and CLOINNGCF_020709335_05310 and CLOINNGCF_020709335_05315 and CLOINNGCF_020709335_05320 and CLOINNGCF_020709335_05325) | -
Arbutin transport via PEPPyr PTS | Arbutin [extracellular space] + Phosphoenolpyruvate [cytosol] → Arbutin 6-phosphate [cytosol] + Pyruvate [cytosol] | several | - | CLOINNGCF_020709335_08205 or (CLOINNGCF_020709335_04510 and CLOINNGCF_020709335_15520) or (CLOINNGCF_020709335_04510 and CLOINNGCF_020709335_15520 and CLOINNGCF_020709335_19160) | -
L-arabinose transport via ABC system | L-Arabinose [extracellular space] + ATP [cytosol] + H2O [cytosol] → ADP [cytosol] + L-Arabinose [cytosol] + H+ [cytosol] + Phosphate [cytosol] | several | 3.6.3.17 | CLOINNGCF_020709335_03650 and CLOINNGCF_020709335_03655 | -
L-arabinose transport via proton symport | L-Arabinose [extracellular space] + H+ [extracellular space] → L-Arabinose [cytosol] + H+ [cytosol] | several | - | CLOINNGCF_020709335_03365 | -
L-ascorbate transport via PEP:Pyr PTS | L-Ascorbate [extracellular space] + Phosphoenolpyruvate [cytosol] → L-ascorbate-6-phosphate [cytosol] + Pyruvate [cytosol] | several | - | CLOINNGCF_020709335_01210 and CLOINNGCF_020709335_01215 and CLOINNGCF_020709335_04510 and CLOINNGCF_020709335_15520 | -
L-aspartate transport via ABC system | L-Aspartate [extracellular space] + ATP [cytosol] + H2O [cytosol] → ADP [cytosol] + L-Aspartate [cytosol] + H+ [cytosol] + Phosphate [cytosol] | several | 3.6.3.21 | CLOINNGCF_020709335_09315 or CLOINNGCF_020709335_14855 or CLOINNGCF_020709335_14860 or (CLOINNGCF_020709335_09320 and CLOINNGCF_020709335_21095) | -
Biotin ABC transporter | ATP [cytosol] + Biotin [extracellular space] + H2O [cytosol] → ADP [cytosol] + Biotin [cytosol] + H+ [cytosol] + Phosphate [cytosol] | several | - | CLOINNGCF_020709335_14820 and CLOINNGCF_020709335_19185 and CLOINNGCF_020709335_19190 and CLOINNGCF_020709335_19195 | -
Calcium efflux  via ABC system | ATP [cytosol] + Calcium [cytosol] + H2O [cytosol] → ADP [cytosol] + Calcium [extracellular space] + H+ [cytosol] + Phosphate [cytosol] | several | 3.6.3.8 | CLOINNGCF_020709335_07040 | -
Cadmium transport out via ABC system | ATP [cytosol] + Cadmium [cytosol] + H2O [cytosol] → ADP [cytosol] + Cadmium [extracellular space] + H+ [cytosol] + Phosphate [cytosol] | several | 3.6.3.3, 3.6.3.46 | CLOINNGCF_020709335_02200 | -
Choline sulfate transport in via ABC system | ATP [cytosol] + Choline sulfate [extracellular space] + H2O [cytosol] → ADP [cytosol] + Choline sulfate [cytosol] + H+ [cytosol] + Phosphate [cytosol] | several | - | CLOINNGCF_020709335_01805 or CLOINNGCF_020709335_16095 | -
L-cysteine transport via ABC system | ATP [cytosol] + L-Cysteine [extracellular space] + H2O [cytosol] → ADP [cytosol] + L-Cysteine [cytosol] + H+ [cytosol] + Phosphate [cytosol] | several | 3.6.3.21 | CLOINNGCF_020709335_09315 or CLOINNGCF_020709335_12270 or CLOINNGCF_020709335_14855 or CLOINNGCF_020709335_14860 | -
D-alanine transport via proton symport | D-Alanine [extracellular space] + H+ [extracellular space] → D-Alanine [cytosol] + H+ [cytosol] | several | - | CLOINNGCF_020709335_02220 or CLOINNGCF_020709335_12575 | -
Dipeptide transport via ABC system  ala asp | Ala L asp L [extracellular space] + ATP [cytosol] + H2O [cytosol] → ADP [cytosol] + Ala L asp L [cytosol] + H+ [cytosol] + Phosphate [cytosol] | several | - | CLOINNGCF_020709335_05335 and CLOINNGCF_020709335_05340 and CLOINNGCF_020709335_05345 and CLOINNGCF_020709335_05405 | -
Dipeptide transport via ABC system  gly glu | ATP [cytosol] + Gly glu L [extracellular space] + H2O [cytosol] → ADP [cytosol] + Gly glu L [cytosol] + H+ [cytosol] + Phosphate [cytosol] | several | - | CLOINNGCF_020709335_05335 and CLOINNGCF_020709335_05340 and CLOINNGCF_020709335_05345 and CLOINNGCF_020709335_05405 | -
Dipeptide transport via ABC system  met ala | ATP [cytosol] + H2O [cytosol] + Met L ala L C8H16N2O3S [extracellular space] → ADP [cytosol] + H+ [cytosol] + Met L ala L C8H16N2O3S [cytosol] + Phosphate [cytosol] | several | - | CLOINNGCF_020709335_05335 and CLOINNGCF_020709335_05340 and CLOINNGCF_020709335_05345 and CLOINNGCF_020709335_05405 | -
Dipeptide transport via ABC system  gly asp | ATP [cytosol] + Gly asp L [extracellular space] + H2O [cytosol] → ADP [cytosol] + Gly asp L [cytosol] + H+ [cytosol] + Phosphate [cytosol] | several | - | CLOINNGCF_020709335_05335 and CLOINNGCF_020709335_05340 and CLOINNGCF_020709335_05345 and CLOINNGCF_020709335_05405 | -
Dipeptide transport via ABC system  gly pro L | ATP [cytosol] + Gly pro L C7H12N2O3 [extracellular space] + H2O [cytosol] → ADP [cytosol] + Gly pro L C7H12N2O3 [cytosol] + H+ [cytosol] + Phosphate [cytosol] | several | - | CLOINNGCF_020709335_05335 and CLOINNGCF_020709335_05340 and CLOINNGCF_020709335_05345 and CLOINNGCF_020709335_05405 | -
Dipeptide transport via ABC system  cgly | ATP [cytosol] + Cys Gly [extracellular space] + H2O [cytosol] → ADP [cytosol] + Cys Gly [cytosol] + H+ [cytosol] + Phosphate [cytosol] | several | - | CLOINNGCF_020709335_05335 and CLOINNGCF_020709335_05340 and CLOINNGCF_020709335_05345 and CLOINNGCF_020709335_05405 | -
Dipeptide transport via ABC system  ala glu | Ala L glu L [extracellular space] + ATP [cytosol] + H2O [cytosol] → ADP [cytosol] + Ala L glu L [cytosol] + H+ [cytosol] + Phosphate [cytosol] | several | - | CLOINNGCF_020709335_05335 and CLOINNGCF_020709335_05340 and CLOINNGCF_020709335_05345 and CLOINNGCF_020709335_05405 | -
Dipeptide transport via ABC system  gly asn | ATP [cytosol] + Gly asn L [extracellular space] + H2O [cytosol] → ADP [cytosol] + Gly asn L [cytosol] + H+ [cytosol] + Phosphate [cytosol] | several | - | CLOINNGCF_020709335_05335 and CLOINNGCF_020709335_05340 and CLOINNGCF_020709335_05345 and CLOINNGCF_020709335_05405 | -
D-serine transport via proton symport | H+ [extracellular space] + D-Serine [extracellular space] → H+ [cytosol] + D-Serine [cytosol] | several | - | CLOINNGCF_020709335_02220 | -
Iron (II) transport via ABC system | ATP [cytosol] + Fe2+ [extracellular space] + H2O [cytosol] → ADP [cytosol] + Fe2+ [cytosol] + H+ [cytosol] + Phosphate [cytosol] | several | - | CLOINNGCF_020709335_03220 or CLOINNGCF_020709335_05110 or CLOINNGCF_020709335_07830 or CLOINNGCF_020709335_16875 or CLOINNGCF_020709335_21040 or (CLOINNGCF_020709335_07825 and CLOINNGCF_020709335_07830) | -
Iron (III) transport via ABC system | ATP [cytosol] + Iron (Fe3+) [extracellular space] + H2O [cytosol] → ADP [cytosol] + Iron (Fe3+) [cytosol] + H+ [cytosol] + Phosphate [cytosol] | several | 3.6.3.30 | CLOINNGCF_020709335_00205 or CLOINNGCF_020709335_00210 or CLOINNGCF_020709335_00215 or CLOINNGCF_020709335_05110 or CLOINNGCF_020709335_19230 or (CLOINNGCF_020709335_00205 and CLOINNGCF_020709335_00210) or (CLOINNGCF_020709335_00205 and CLOINNGCF_020709335_00215) or (CLOINNGCF_020709335_00210 and CLOINNGCF_020709335_00215) or (CLOINNGCF_020709335_00205 and CLOINNGCF_020709335_00210 and CLOINNGCF_020709335_00215) | -
Iron  III  dicitrate transport via ABC system | ATP [cytosol] + 2 Citrate [extracellular space] + Iron (Fe3+) [extracellular space] + H2O [cytosol] → ADP [cytosol] + 2 Citrate [cytosol] + Iron (Fe3+) [cytosol] + H+ [cytosol] + Phosphate [cytosol] | several | - | CLOINNGCF_020709335_00205 or CLOINNGCF_020709335_00215 or (CLOINNGCF_020709335_00205 and CLOINNGCF_020709335_00215) | -
D-fructose transport via PEP:Pyr PTS | D-Fructose [extracellular space] + Phosphoenolpyruvate [cytosol] → D-Fructose 1-phosphate [cytosol] + Pyruvate [cytosol] | several | - | CLOINNGCF_020709335_02760 or CLOINNGCF_020709335_09635 or CLOINNGCF_020709335_10735 or (CLOINNGCF_020709335_01185 and CLOINNGCF_020709335_14785) or (CLOINNGCF_020709335_06000 and CLOINNGCF_020709335_06005) or (CLOINNGCF_020709335_17310 and CLOINNGCF_020709335_17315) or (CLOINNGCF_020709335_02755 and CLOINNGCF_020709335_04510 and CLOINNGCF_020709335_15520) or (CLOINNGCF_020709335_04510 and CLOINNGCF_020709335_06835 and CLOINNGCF_020709335_15520) or (CLOINNGCF_020709335_04510 and CLOINNGCF_020709335_09635 and CLOINNGCF_020709335_15520) or (CLOINNGCF_020709335_04510 and CLOINNGCF_020709335_15520 and CLOINNGCF_020709335_21050) or (CLOINNGCF_020709335_04510 and CLOINNGCF_020709335_15520 and CLOINNGCF_020709335_21055) or (CLOINNGCF_020709335_04510 and CLOINNGCF_020709335_15520 and CLOINNGCF_020709335_21060) or (CLOINNGCF_020709335_07785 and CLOINNGCF_020709335_16180 and CLOINNGCF_020709335_16185) or (CLOINNGCF_020709335_08530 and CLOINNGCF_020709335_08535 and CLOINNGCF_020709335_09965 and CLOINNGCF_020709335_20405) or (CLOINNGCF_020709335_13285 and CLOINNGCF_020709335_17250 and CLOINNGCF_020709335_19380 and CLOINNGCF_020709335_20505) or (CLOINNGCF_020709335_21150 and CLOINNGCF_020709335_21160 and CLOINNGCF_020709335_21165 and CLOINNGCF_020709335_21170) or (CLOINNGCF_020709335_04510 and CLOINNGCF_020709335_15520 and CLOINNGCF_020709335_19490 and CLOINNGCF_020709335_19500 and CLOINNGCF_020709335_20400) | -
Galactitol transport via PEP:Pyr PTS | Galactitol [extracellular space] + Phosphoenolpyruvate [cytosol] → Galactitol 1-phosphate [cytosol] + Pyruvate [cytosol] | several | - | (CLOINNGCF_020709335_04510 and CLOINNGCF_020709335_15520) or (CLOINNGCF_020709335_00975 and CLOINNGCF_020709335_06645 and CLOINNGCF_020709335_20260) or (CLOINNGCF_020709335_01400 and CLOINNGCF_020709335_05815 and CLOINNGCF_020709335_06640) or (CLOINNGCF_020709335_05805 and CLOINNGCF_020709335_05815 and CLOINNGCF_020709335_06645) or (CLOINNGCF_020709335_04510 and CLOINNGCF_020709335_05815 and CLOINNGCF_020709335_06645 and CLOINNGCF_020709335_15520 and CLOINNGCF_020709335_20260) | -
D-glucosamine transport via PEP:Pyr PTS | D-Glucosamine [extracellular space] + Phosphoenolpyruvate [cytosol] → D-Glucosamine 6-phosphate [cytosol] + Pyruvate [cytosol] | several | - | CLOINNGCF_020709335_19160 or (CLOINNGCF_020709335_04510 and CLOINNGCF_020709335_15520) or (CLOINNGCF_020709335_04510 and CLOINNGCF_020709335_10150 and CLOINNGCF_020709335_15520) | -
D-glucose transport via ABC system | ATP [cytosol] + D-Glucose [extracellular space] + H2O [cytosol] → ADP [cytosol] + D-Glucose [cytosol] + H+ [cytosol] + Phosphate [cytosol] | several | 3.6.3.17 | CLOINNGCF_020709335_03255 or (CLOINNGCF_020709335_03650 and CLOINNGCF_020709335_03655 and CLOINNGCF_020709335_05910) | -
D-glucose transport via PEP:Pyr PTS | D-Glucose [extracellular space] + Phosphoenolpyruvate [cytosol] → D-Glucose 6-phosphate [cytosol] + Pyruvate [cytosol] | several | - | CLOINNGCF_020709335_10160 or CLOINNGCF_020709335_12210 or CLOINNGCF_020709335_19160 or CLOINNGCF_020709335_21130 or (CLOINNGCF_020709335_08205 and CLOINNGCF_020709335_09880) or (CLOINNGCF_020709335_04510 and CLOINNGCF_020709335_10150 and CLOINNGCF_020709335_15520) or (CLOINNGCF_020709335_04510 and CLOINNGCF_020709335_15520 and CLOINNGCF_020709335_21050) or (CLOINNGCF_020709335_04510 and CLOINNGCF_020709335_15520 and CLOINNGCF_020709335_21055) or (CLOINNGCF_020709335_04510 and CLOINNGCF_020709335_15520 and CLOINNGCF_020709335_21060) or (CLOINNGCF_020709335_04510 and CLOINNGCF_020709335_10150 and CLOINNGCF_020709335_15520 and CLOINNGCF_020709335_19425) or (CLOINNGCF_020709335_04510 and CLOINNGCF_020709335_15520 and CLOINNGCF_020709335_19425 and CLOINNGCF_020709335_21070) | -
L-glutamine transport via ABC system | ATP [cytosol] + L-Glutamine [extracellular space] + H2O [cytosol] → ADP [cytosol] + L-Glutamine [cytosol] + H+ [cytosol] + Phosphate [cytosol] | several | 3.6.3.21 | CLOINNGCF_020709335_09315 or CLOINNGCF_020709335_12270 or CLOINNGCF_020709335_14855 or CLOINNGCF_020709335_14860 | -
L-glutamate transport via ABC system | ATP [cytosol] + L-Glutamate [extracellular space] + H2O [cytosol] → ADP [cytosol] + L-Glutamate [cytosol] + H+ [cytosol] + Phosphate [cytosol] | several | 3.6.3.21 | CLOINNGCF_020709335_09315 or CLOINNGCF_020709335_14855 or CLOINNGCF_020709335_14860 or (CLOINNGCF_020709335_09320 and CLOINNGCF_020709335_21095) | -
Na+/glutamate symport | L-Glutamate [extracellular space] + Sodium [extracellular space] → L-Glutamate [cytosol] + Sodium [cytosol] | several | - | CLOINNGCF_020709335_19205 | -
Glycine betaine transport via ABC system | ATP [cytosol] + Glycine betaine [extracellular space] + H2O [cytosol] → ADP [cytosol] + Glycine betaine [cytosol] + H+ [cytosol] + Phosphate [cytosol] | several | - | CLOINNGCF_020709335_01805 or CLOINNGCF_020709335_16095 or (CLOINNGCF_020709335_16095 and CLOINNGCF_020709335_21625 and CLOINNGCF_020709335_21630) | -
Sn-Glycerol 3-phosphate transport via ABC system | ATP [cytosol] + Glycerol 3-phosphate [extracellular space] + H2O [cytosol] → ADP [cytosol] + Glycerol 3-phosphate [cytosol] + H+ [cytosol] + Phosphate [cytosol] | several | 3.6.3.20 | CLOINNGCF_020709335_05910 | -
Gly-Cys ABC transporters | ATP [cytosol] + Gly-Cys [extracellular space] + H2O [cytosol] → ADP [cytosol] + Gly-Cys [cytosol] + Phosphate [cytosol] | several | - | - | -
Dipeptide transport via ABC system gly-gln | ATP [cytosol] + Gly-Gln [extracellular space] + H2O [cytosol] → ADP [cytosol] + Gly-Gln [cytosol] + H+ [cytosol] + Phosphate [cytosol] | several | - | - | -
Tripeptide transport | ATP [cytosol] + Glycine-glycine-glutamine tripeptide [extracellular space] + H2O [cytosol] → ADP [cytosol] + Glycine-glycine-glutamine tripeptide [cytosol] + H+ [cytosol] + Phosphate [cytosol] | several | - | - | -
Gly-Leu ABC transporters | ATP [cytosol] + Gly-Leu [extracellular space] + H2O [cytosol] → ADP [cytosol] + Gly-Leu [cytosol] + Phosphate [cytosol] | several | - | - | -
Dipeptide transport via ABC system gly-met | ATP [cytosol] + Gly-Met [extracellular space] + H2O [cytosol] → ADP [cytosol] + Gly-Met [cytosol] + H+ [cytosol] + Phosphate [cytosol] | several | - | - | -
Gly-Phe ABC transporters | ATP [cytosol] + Gly-Phe [extracellular space] + H2O [cytosol] → ADP [cytosol] + Gly-Phe [cytosol] + Phosphate [cytosol] | several | - | - | -
Gly-Try ABC transporters | ATP [cytosol] + Gly-Tyr [extracellular space] + H2O [cytosol] → ADP [cytosol] + Gly-Tyr [cytosol] + Phosphate [cytosol] | several | - | - | -
Glutathione transport | ATP [cytosol] + Reduced glutathione [extracellular space] + H2O [cytosol] → ADP [cytosol] + Reduced glutathione [cytosol] + H+ [cytosol] + Phosphate [cytosol] | several | - | CLOINNGCF_020709335_12270 or CLOINNGCF_020709335_15495 or CLOINNGCF_020709335_21095 | -
H2s transport (diffusion) | Hydrogen sulfide [cytosol] ⇌ Hydrogen sulfide [extracellular space] | several | - | none (spontaneous) | -
L-histidine transport via ABC system | ATP [cytosol] + H2O [cytosol] + L-Histidine [extracellular space] → ADP [cytosol] + H+ [cytosol] + L-Histidine [cytosol] + Phosphate [cytosol] | several | 3.6.3.21 | CLOINNGCF_020709335_09315 or CLOINNGCF_020709335_14855 or CLOINNGCF_020709335_14860 | -
Hydroxymethl pyrimidine phosphate ABC transport | 4-Amino-5-hydroxymethyl-2-methylpyrimidine [extracellular space] + ATP [cytosol] + H2O [cytosol] → 4-Amino-5-hydroxymethyl-2-methylpyrimidine [cytosol] + ADP [cytosol] + H+ [cytosol] + Phosphate [cytosol] | several | - | - | -
Hydroquinone transport inout via proton symport | H+ [extracellular space] + Hydroquinone [extracellular space] ⇌ H+ [cytosol] + Hydroquinone [cytosol] | several | - | - | -
L-isoleucine transport via ABC system | ATP [cytosol] + H2O [cytosol] + L-Isoleucine [extracellular space] → ADP [cytosol] + H+ [cytosol] + L-Isoleucine [cytosol] + Phosphate [cytosol] | several | - | CLOINNGCF_020709335_09315 or CLOINNGCF_020709335_14855 or CLOINNGCF_020709335_14860 or (CLOINNGCF_020709335_05305 and CLOINNGCF_020709335_05310 and CLOINNGCF_020709335_05315 and CLOINNGCF_020709335_05320 and CLOINNGCF_020709335_05325) | -
L isoleucine reversible transport via proton symport | H+ [extracellular space] + L-Isoleucine [extracellular space] → H+ [cytosol] + L-Isoleucine [cytosol] | several | - | CLOINNGCF_020709335_03265 or CLOINNGCF_020709335_18895 or (CLOINNGCF_020709335_03265 and CLOINNGCF_020709335_03270) | -
Inositol transport in via ABC transport | ATP [cytosol] + H2O [cytosol] + Myo-Inositol [extracellular space] → ADP [cytosol] + H+ [cytosol] + Myo-Inositol [cytosol] + Phosphate [cytosol] | several | - | CLOINNGCF_020709335_03255 | -
Isethionate transport via ABC system | ATP [cytosol] + H2O [cytosol] + Isethionate [extracellular space] → ADP [cytosol] + H+ [cytosol] + Isethionate [cytosol] + Phosphate [cytosol] | several | - | CLOINNGCF_020709335_21260 | -
Potassium ABC transporter | ATP [cytosol] + H2O [cytosol] + Potassium [extracellular space] → ADP [cytosol] + H+ [cytosol] + Potassium [cytosol] + Phosphate [cytosol] | several | 3.6.3.10, 3.6.3.12 | CLOINNGCF_020709335_07430 or (CLOINNGCF_020709335_07420 and CLOINNGCF_020709335_07425) | -
Potassium transport via uniport (facilitated diffusion) | Potassium [extracellular space] ⇌ Potassium [cytosol] | several | - | CLOINNGCF_020709335_06450 or CLOINNGCF_020709335_07395 or (CLOINNGCF_020709335_07400 and CLOINNGCF_020709335_07405) | -
L-leucine transport via ABC system | ATP [cytosol] + H2O [cytosol] + L-Leucine [extracellular space] → ADP [cytosol] + H+ [cytosol] + L-Leucine [cytosol] + Phosphate [cytosol] | several | - | CLOINNGCF_020709335_09315 or CLOINNGCF_020709335_14855 or CLOINNGCF_020709335_14860 or (CLOINNGCF_020709335_05305 and CLOINNGCF_020709335_05310 and CLOINNGCF_020709335_05315 and CLOINNGCF_020709335_05320 and CLOINNGCF_020709335_05325) | -
L leucine reversible transport via proton symport | H+ [extracellular space] + L-Leucine [extracellular space] → H+ [cytosol] + L-Leucine [cytosol] | several | - | CLOINNGCF_020709335_03265 or CLOINNGCF_020709335_18895 or (CLOINNGCF_020709335_03265 and CLOINNGCF_020709335_03270) | -
Tripeptide transport | ATP [cytosol] + H2O [cytosol] + Lysine-glutamine-glycine tripeptide [extracellular space] → ADP [cytosol] + H+ [cytosol] + Lysine-glutamine-glycine tripeptide [cytosol] + Phosphate [cytosol] | several | - | - | -
MALTHPabc | ATP [cytosol] + H2O [cytosol] + Maltoheptaose [extracellular space] → ADP [cytosol] + H+ [cytosol] + Maltoheptaose [cytosol] + Phosphate [cytosol] | several | - | CLOINNGCF_020709335_03255 | -
Maltohexaose transport via ABC system | ATP [cytosol] + H2O [cytosol] + Maltohexaose [extracellular space] → ADP [cytosol] + H+ [cytosol] + Maltohexaose [cytosol] + Phosphate [cytosol] | several | - | CLOINNGCF_020709335_03385 | -
Maltotriose transport via ABC system | ATP [cytosol] + H2O [cytosol] + Maltotriose [extracellular space] → ADP [cytosol] + H+ [cytosol] + Maltotriose [cytosol] + Phosphate [cytosol] | several | 3.6.3 | CLOINNGCF_020709335_03385 | -
Maltose transport via ABC system | ATP [cytosol] + H2O [cytosol] + Maltose [extracellular space] → ADP [cytosol] + H+ [cytosol] + Maltose [cytosol] + Phosphate [cytosol] | several | 3.6.3.19 | CLOINNGCF_020709335_03255 or CLOINNGCF_020709335_03370 or CLOINNGCF_020709335_03385 or (CLOINNGCF_020709335_03650 and CLOINNGCF_020709335_03655 and CLOINNGCF_020709335_05910) | -
Maltose transport via PEP:Pyr PTS | Maltose [extracellular space] + Phosphoenolpyruvate [cytosol] → Maltose 6'-phosphate [cytosol] + Pyruvate [cytosol] | several | - | (CLOINNGCF_020709335_08205 and CLOINNGCF_020709335_09880) or (CLOINNGCF_020709335_01035 and CLOINNGCF_020709335_04510 and CLOINNGCF_020709335_15520) or (CLOINNGCF_020709335_04510 and CLOINNGCF_020709335_15520 and CLOINNGCF_020709335_19425 and CLOINNGCF_020709335_21070) | -
Malate HNa lactate antiporter | 2 H+ [extracellular space] + L-Lactate [cytosol] + L-Malate [extracellular space] + Sodium [cytosol] → 2 H+ [cytosol] + L-Lactate [extracellular space] + L-Malate [cytosol] + Sodium [extracellular space] | several | - | CLOINNGCF_020709335_19295 | -
Na+/malate symporter | L-Malate [extracellular space] + Sodium [extracellular space] → L-Malate [periplasm] + Sodium [periplasm] | several | - | - | -
D-mannose transport via PEP:Pyr PTS | D-Mannose [extracellular space] + Phosphoenolpyruvate [cytosol] → D-Mannose 6-phosphate [cytosol] + Pyruvate [cytosol] | several | - | (CLOINNGCF_020709335_01185 and CLOINNGCF_020709335_14785) or (CLOINNGCF_020709335_05420 and CLOINNGCF_020709335_06005) or (CLOINNGCF_020709335_05450 and CLOINNGCF_020709335_06000) or (CLOINNGCF_020709335_04510 and CLOINNGCF_020709335_15520 and CLOINNGCF_020709335_20740) or (CLOINNGCF_020709335_04510 and CLOINNGCF_020709335_15520 and CLOINNGCF_020709335_21050) or (CLOINNGCF_020709335_04510 and CLOINNGCF_020709335_15520 and CLOINNGCF_020709335_21055) or (CLOINNGCF_020709335_04510 and CLOINNGCF_020709335_15520 and CLOINNGCF_020709335_21060) or (CLOINNGCF_020709335_07785 and CLOINNGCF_020709335_16180 and CLOINNGCF_020709335_16185) or (CLOINNGCF_020709335_04510 and CLOINNGCF_020709335_06000 and CLOINNGCF_020709335_15520 and CLOINNGCF_020709335_19425) or (CLOINNGCF_020709335_08530 and CLOINNGCF_020709335_08535 and CLOINNGCF_020709335_09965 and CLOINNGCF_020709335_20405) or (CLOINNGCF_020709335_13285 and CLOINNGCF_020709335_17250 and CLOINNGCF_020709335_19380 and CLOINNGCF_020709335_20505) or (CLOINNGCF_020709335_21150 and CLOINNGCF_020709335_21160 and CLOINNGCF_020709335_21165 and CLOINNGCF_020709335_21170) | -
L-Methionine S-oxide transport via ABC system | ATP [cytosol] + H2O [cytosol] + L-Methionine Sulfoxide [extracellular space] → ADP [cytosol] + H+ [cytosol] + L-Methionine Sulfoxide [cytosol] + Phosphate [cytosol] | several | - | CLOINNGCF_020709335_07890 | -
L-Methionine R-oxide transport via ABC system | ATP [cytosol] + H2O [cytosol] + L-methionine-R-sulfoxide [extracellular space] → ADP [cytosol] + H+ [cytosol] + L-methionine-R-sulfoxide [cytosol] + Phosphate [cytosol] | several | - | CLOINNGCF_020709335_07890 | -
L methionine S oxide transport via ABC system | ATP [cytosol] + H2O [cytosol] + L Methionine S oxide [extracellular space] → ADP [cytosol] + H+ [cytosol] + L Methionine S oxide [cytosol] + Phosphate [cytosol] | several | - | CLOINNGCF_020709335_07880 or CLOINNGCF_020709335_09315 | -
L-methionine transport via ABC system | ATP [cytosol] + H2O [cytosol] + L-Methionine [extracellular space] → ADP [cytosol] + H+ [cytosol] + L-Methionine [cytosol] + Phosphate [cytosol] | several | - | CLOINNGCF_020709335_04565 or CLOINNGCF_020709335_07880 or CLOINNGCF_020709335_09315 or CLOINNGCF_020709335_14855 or CLOINNGCF_020709335_14860 or (CLOINNGCF_020709335_04565 and CLOINNGCF_020709335_07890) or (CLOINNGCF_020709335_07880 and CLOINNGCF_020709335_07885) | -
Magnesium transport in/out via permease (no H+) | Magnesium [cytosol] ⇌ Magnesium [extracellular space] | several | - | CLOINNGCF_020709335_02235 or CLOINNGCF_020709335_07485 or CLOINNGCF_020709335_09085 or CLOINNGCF_020709335_09490 or CLOINNGCF_020709335_12155 | -
Mannitol transport via PEP:Pyr PTS | D-Mannitol [extracellular space] + Phosphoenolpyruvate [cytosol] → D-Mannitol 1-phosphate [cytosol] + Pyruvate [cytosol] | several | - | CLOINNGCF_020709335_10260 or (CLOINNGCF_020709335_04510 and CLOINNGCF_020709335_15520) or (CLOINNGCF_020709335_04510 and CLOINNGCF_020709335_10260 and CLOINNGCF_020709335_15520) or (CLOINNGCF_020709335_01530 and CLOINNGCF_020709335_04510 and CLOINNGCF_020709335_10255 and CLOINNGCF_020709335_15520) | -
Manganese transport via ABC system | ATP [cytosol] + H2O [cytosol] + Manganese [extracellular space] → ADP [cytosol] + H+ [cytosol] + Manganese [cytosol] + Phosphate [cytosol] | several | 3.6.3.35 | CLOINNGCF_020709335_00205 or CLOINNGCF_020709335_04380 | -
Methanesulfonate transport via ABC system | ATP [cytosol] + H2O [cytosol] + Methanesulfonate [extracellular space] → ADP [cytosol] + H+ [cytosol] + Methanesulfonate [cytosol] + Phosphate [cytosol] | several | - | CLOINNGCF_020709335_21260 | -
Sodium proton antiporter (H:NA is 2) | 2 H+ [extracellular space] + Sodium [cytosol] → 2 H+ [cytosol] + Sodium [extracellular space] | several | - | CLOINNGCF_020709335_08970 | -
Phosphate transport via ABC system | ATP [cytosol] + H2O [cytosol] + Phosphate [extracellular space] → ADP [cytosol] + H+ [cytosol] + 2 Phosphate [cytosol] | several | 3.6.3.27 | CLOINNGCF_020709335_13855 or CLOINNGCF_020709335_16260 or CLOINNGCF_020709335_16265 or CLOINNGCF_020709335_16270 or CLOINNGCF_020709335_20300 or (CLOINNGCF_020709335_16255 and CLOINNGCF_020709335_16270) | -
Tripeptide Opp3 transport | ATP [cytosol] + H2O [cytosol] + Proline-histidine-glutamine tripeptide [extracellular space] → ADP [cytosol] + H+ [cytosol] + Phosphate [cytosol] + Proline-histidine-glutamine tripeptide [cytosol] | several | - | CLOINNGCF_020709335_05345 | -
L-proline transport via ABC system | ATP [cytosol] + H2O [cytosol] + L-Proline [extracellular space] → ADP [cytosol] + H+ [cytosol] + Phosphate [cytosol] + L-Proline [cytosol] | several | - | CLOINNGCF_020709335_09315 or CLOINNGCF_020709335_14855 or CLOINNGCF_020709335_14860 or CLOINNGCF_020709335_16095 or (CLOINNGCF_020709335_08250 and CLOINNGCF_020709335_16090) | -
Putrescine transport via ABC system | ATP [cytosol] + H2O [cytosol] + Putrescine [extracellular space] → ADP [cytosol] + H+ [cytosol] + Phosphate [cytosol] + Putrescine [cytosol] | several | 3.6.3.31 | CLOINNGCF_020709335_06390 or CLOINNGCF_020709335_19230 or (CLOINNGCF_020709335_15920 and CLOINNGCF_020709335_19130) or (CLOINNGCF_020709335_15920 and CLOINNGCF_020709335_19230) or (CLOINNGCF_020709335_15910 and CLOINNGCF_020709335_15915 and CLOINNGCF_020709335_15920) | -
Raffinose transport in via proton symport | H+ [extracellular space] + Raffinose [extracellular space] → H+ [cytosol] + Raffinose [cytosol] | several | - | - | -
Riboflavin transport in via proton symport | H+ [extracellular space] + Riboflavin C17H20N4O6 [extracellular space] → H+ [cytosol] + Riboflavin C17H20N4O6 [cytosol] | several | - | CLOINNGCF_020709335_15850 or (CLOINNGCF_020709335_19185 and CLOINNGCF_020709335_19190 and CLOINNGCF_020709335_19195) | -
Salicin transport via PEP:Pyr PTS | Phosphoenolpyruvate [cytosol] + Salicin [extracellular space] → Pyruvate [cytosol] + Salicin 6-phosphate [cytosol] | several | - | CLOINNGCF_020709335_08205 or (CLOINNGCF_020709335_04510 and CLOINNGCF_020709335_15520) or (CLOINNGCF_020709335_04510 and CLOINNGCF_020709335_15520 and CLOINNGCF_020709335_19160) | -
Tripeptide transport | ATP [cytosol] + H2O [cytosol] + Serine-glutamine-glycine tripeptide [extracellular space] → ADP [cytosol] + H+ [cytosol] + Phosphate [cytosol] + Serine-glutamine-glycine tripeptide [cytosol] | several | - | CLOINNGCF_020709335_05345 | -
Siderophore Mediated Iron Acquisition: Staphyloferrin B transport via ABC | ATP [cytosol] + H2O [cytosol] + Iron bound extracellular staphyloferrin A [extracellular space] → ADP [cytosol] + Fe2+ [cytosol] + H+ [cytosol] + Phosphate [cytosol] + Staphyloferrin A [cytosol] | several | - | CLOINNGCF_020709335_16875 | -
Siderophore Mediated Iron Acquisition: Staphyloferrin A export | ATP [cytosol] + H2O [cytosol] + Staphyloferrin A [cytosol] → ADP [cytosol] + H+ [cytosol] + Phosphate [cytosol] + Staphyloferrin A [extracellular space] | several | - | CLOINNGCF_020709335_16875 | -
STFRNAt | Staphyloferrin A [cytosol] → Staphyloferrin A [extracellular space] | several | - | CLOINNGCF_020709335_15885 | -
Sulfate transport in via proton symport | H+ [extracellular space] + Sulfate [extracellular space] → H+ [cytosol] + Sulfate [cytosol] | several | - | CLOINNGCF_020709335_07380 | -
Spermidine transport via ABC system | ATP [cytosol] + H2O [cytosol] + Spermidine [extracellular space] → ADP [cytosol] + H+ [cytosol] + Phosphate [cytosol] + Spermidine [cytosol] | several | 3.6.3.31 | CLOINNGCF_020709335_06390 or CLOINNGCF_020709335_15910 or CLOINNGCF_020709335_15920 or (CLOINNGCF_020709335_15920 and CLOINNGCF_020709335_19130) or (CLOINNGCF_020709335_15920 and CLOINNGCF_020709335_19230) | -
Sucrose transport via PEP:Pyr PTS | Phosphoenolpyruvate [cytosol] + Sucrose [extracellular space] → Pyruvate [cytosol] + Sucrose 6-phosphate [cytosol] | several | - | (CLOINNGCF_020709335_04510 and CLOINNGCF_020709335_15520) or (CLOINNGCF_020709335_04510 and CLOINNGCF_020709335_10150 and CLOINNGCF_020709335_15520) | -
Sulfate transport via ABC system | ATP [cytosol] + H2O [cytosol] + Sulfate [extracellular space] → ADP [cytosol] + H+ [cytosol] + Phosphate [cytosol] + Sulfate [cytosol] | several | 3.6.3.25 | CLOINNGCF_020709335_06390 or CLOINNGCF_020709335_08595 or CLOINNGCF_020709335_19230 | -
Sulfur diffusion | Sulfur [extracellular space] ⇌ Sulfur [cytosol] | several | - | none (spontaneous) | -
Trehalose transport via PEP:Pyr PTS | Phosphoenolpyruvate [cytosol] + Trehalose [extracellular space] → Pyruvate [cytosol] + Alpha,alpha'-Trehalose 6-phosphate [cytosol] | several | 2.7.1.69 | CLOINNGCF_020709335_04510 and CLOINNGCF_020709335_15520 | -
Uracil transport in via proton symport | H+ [extracellular space] + Uracil [extracellular space] → H+ [cytosol] + Uracil [cytosol] | several | - | CLOINNGCF_020709335_07045 | -
L-valine transport via ABC system | ATP [cytosol] + H2O [cytosol] + L-Valine [extracellular space] → ADP [cytosol] + H+ [cytosol] + Phosphate [cytosol] + L-Valine [cytosol] | several | - | CLOINNGCF_020709335_09315 or CLOINNGCF_020709335_14855 or CLOINNGCF_020709335_14860 or (CLOINNGCF_020709335_05305 and CLOINNGCF_020709335_05310 and CLOINNGCF_020709335_05315 and CLOINNGCF_020709335_05320 and CLOINNGCF_020709335_05325) | -
L valine reversible transport via proton symport | H+ [extracellular space] + L-Valine [extracellular space] → H+ [cytosol] + L-Valine [cytosol] | several | - | CLOINNGCF_020709335_03265 or CLOINNGCF_020709335_18895 or (CLOINNGCF_020709335_03265 and CLOINNGCF_020709335_03270) | -
Xanthine transport in via proton symport | H+ [extracellular space] + Xanthine [extracellular space] → H+ [cytosol] + Xanthine [cytosol] | several | - | CLOINNGCF_020709335_00225 | -
D-xylose transport via ABC system | ATP [cytosol] + H2O [cytosol] + D-Xylose [extracellular space] → ADP [cytosol] + H+ [cytosol] + Phosphate [cytosol] + D-Xylose [cytosol] | several | - | (CLOINNGCF_020709335_11325 and CLOINNGCF_020709335_11335) or (CLOINNGCF_020709335_15500 and CLOINNGCF_020709335_15505 and CLOINNGCF_020709335_15510) | -
D-xylose transport in via proton symport | H+ [extracellular space] + D-Xylose [extracellular space] → H+ [cytosol] + D-Xylose [cytosol] | several | - | CLOINNGCF_020709335_03365 | -
Zinc transport via ABC system | ATP [cytosol] + H2O [cytosol] + Zinc [extracellular space] → ADP [cytosol] + H+ [cytosol] + Phosphate [cytosol] + Zinc [cytosol] | several | 3.6.3.5 | CLOINNGCF_020709335_02200 or CLOINNGCF_020709335_02565 or CLOINNGCF_020709335_08000 or CLOINNGCF_020709335_10295 or CLOINNGCF_020709335_17510 or (CLOINNGCF_020709335_03110 and CLOINNGCF_020709335_08000) or (CLOINNGCF_020709335_10295 and CLOINNGCF_020709335_15490) | -
Facilitated diffusion | Folate [extracellular space] → Folate [cytosol] | several | - | CLOINNGCF_020709335_19185 and CLOINNGCF_020709335_19190 and CLOINNGCF_020709335_19195 | -
Acetoin transport via ABC system | R Acetoin [extracellular space] + ATP [cytosol] + H2O [cytosol] → R Acetoin [cytosol] + ADP [cytosol] + H+ [cytosol] + Phosphate [cytosol] | several | - | CLOINNGCF_020709335_02155 or (CLOINNGCF_020709335_01000 and CLOINNGCF_020709335_12060 and CLOINNGCF_020709335_12775) | -
Acetoin efflux  via ABC system | R Acetoin [cytosol] + ATP [cytosol] + H2O [cytosol] → R Acetoin [extracellular space] + ADP [cytosol] + H+ [cytosol] + Phosphate [cytosol] | several | - | CLOINNGCF_020709335_01000 and CLOINNGCF_020709335_12060 and CLOINNGCF_020709335_12775 | -
Choline transport via ABC system | ATP [cytosol] + Choline [extracellular space] + H2O [cytosol] → ADP [cytosol] + Choline [cytosol] + H+ [cytosol] + Phosphate [cytosol] | several | - | CLOINNGCF_020709335_01805 or CLOINNGCF_020709335_16095 or (CLOINNGCF_020709335_16095 and CLOINNGCF_020709335_21625 and CLOINNGCF_020709335_21630) | -
T00114b | ATP [cytosol] + Choline [cytosol] + H2O [cytosol] → ADP [cytosol] + Choline [extracellular space] + H+ [cytosol] + Phosphate [cytosol] | several | - | - | -
Cobalt (Co+2) transport via diffusion (extracellular to cytoplasm) | Co2+ [cytosol] ⇌ Co2+ [extracellular space] | several | - | CLOINNGCF_020709335_02235 or CLOINNGCF_020709335_07485 or CLOINNGCF_020709335_09085 | -
Cobalt transport via ABC system | ATP [cytosol] + Co2+ [extracellular space] + H2O [cytosol] → ADP [cytosol] + Co2+ [cytosol] + H+ [cytosol] + Phosphate [cytosol] | several | - | CLOINNGCF_020709335_03805 or (CLOINNGCF_020709335_10295 and CLOINNGCF_020709335_15490) or (CLOINNGCF_020709335_19185 and CLOINNGCF_020709335_19190 and CLOINNGCF_020709335_19195) | -
Copper transport via ABC system | ATP [cytosol] + Copper [extracellular space] + H2O [cytosol] → ADP [cytosol] + Copper [cytosol] + H+ [cytosol] + Phosphate [cytosol] | several | 3.6.3.4 | CLOINNGCF_020709335_03510 or CLOINNGCF_020709335_21015 | -
Copper export via ATPase | ATP [cytosol] + Copper [cytosol] + H2O [cytosol] → ADP [cytosol] + Copper [extracellular space] + H+ [cytosol] + Phosphate [cytosol] | several | 3.6.3.4 | CLOINNGCF_020709335_06315 or CLOINNGCF_020709335_21015 | -
D-methionine transport via ABC system | ATP [cytosol] + H2O [cytosol] + D-Methionine [extracellular space] → ADP [cytosol] + H+ [cytosol] + D-Methionine [cytosol] + Phosphate [cytosol] | several | - | CLOINNGCF_020709335_04565 or CLOINNGCF_020709335_07880 or CLOINNGCF_020709335_09315 or (CLOINNGCF_020709335_04565 and CLOINNGCF_020709335_07890) or (CLOINNGCF_020709335_04580 and CLOINNGCF_020709335_07890) or (CLOINNGCF_020709335_07880 and CLOINNGCF_020709335_07885) | -
Methionine antiporter | H+ [extracellular space] + D-Methionine [cytosol] → H+ [cytosol] + D-Methionine [extracellular space] | several | - | CLOINNGCF_020709335_13205 | -
Nickel transport via ABC system | ATP [cytosol] + H2O [cytosol] + Nickel [extracellular space] → ADP [cytosol] + H+ [cytosol] + Nickel [cytosol] + Phosphate [cytosol] | several | 3.6.3.24 | CLOINNGCF_020709335_02565 or CLOINNGCF_020709335_04580 or CLOINNGCF_020709335_10295 or (CLOINNGCF_020709335_10295 and CLOINNGCF_020709335_15490) | -
Nickel transport in/out via permease(noH+) | Nickel [cytosol] ⇌ Nickel [extracellular space] | several | - | CLOINNGCF_020709335_07485 | -
D-ribose transport via ABC system | ATP [cytosol] + H2O [cytosol] + D-Ribose [extracellular space] → ADP [cytosol] + H+ [cytosol] + Phosphate [cytosol] + D-Ribose [cytosol] | several | 3.6.3.17 | CLOINNGCF_020709335_03110 or CLOINNGCF_020709335_03255 or CLOINNGCF_020709335_11335 or (CLOINNGCF_020709335_08240 and CLOINNGCF_020709335_11335) or (CLOINNGCF_020709335_11330 and CLOINNGCF_020709335_11335) or (CLOINNGCF_020709335_03650 and CLOINNGCF_020709335_03655 and CLOINNGCF_020709335_05910) or (CLOINNGCF_020709335_05925 and CLOINNGCF_020709335_11325 and CLOINNGCF_020709335_11335) | -
D ribose transport out via ABC system | ATP [cytosol] + H2O [cytosol] + D-Ribose [cytosol] → ADP [cytosol] + H+ [cytosol] + Phosphate [cytosol] + D-Ribose [extracellular space] | several | - | CLOINNGCF_020709335_08240 and CLOINNGCF_020709335_11335 | -
Boundary reactions, extracellular space, both ways: 4-Hydroxy-benzyl alcohol; L Arabinitol.
Boundary reactions, cytosol, both ways: Hydrogen.

Genes: CLOINNGCF_020709335_10150, CLOINNGCF_020709335_04510, CLOINNGCF_020709335_15520, CLOINNGCF_020709335_19425, CLOINNGCF_020709335_02155, CLOINNGCF_020709335_01000, CLOINNGCF_020709335_12060, CLOINNGCF_020709335_12775, CLOINNGCF_020709335_09315, CLOINNGCF_020709335_14855, CLOINNGCF_020709335_14860, CLOINNGCF_020709335_05305, CLOINNGCF_020709335_05310, CLOINNGCF_020709335_05315, CLOINNGCF_020709335_05320, CLOINNGCF_020709335_05325, CLOINNGCF_020709335_08205, CLOINNGCF_020709335_19160, CLOINNGCF_020709335_03650, CLOINNGCF_020709335_03655, CLOINNGCF_020709335_03365, CLOINNGCF_020709335_01210, CLOINNGCF_020709335_01215, CLOINNGCF_020709335_09320, CLOINNGCF_020709335_21095, CLOINNGCF_020709335_14820, CLOINNGCF_020709335_19185, CLOINNGCF_020709335_19190, CLOINNGCF_020709335_19195, CLOINNGCF_020709335_07040, CLOINNGCF_020709335_02200, CLOINNGCF_020709335_01805, CLOINNGCF_020709335_16095, CLOINNGCF_020709335_21625, CLOINNGCF_020709335_21630, CLOINNGCF_020709335_02235, CLOINNGCF_020709335_07485, CLOINNGCF_020709335_09085, CLOINNGCF_020709335_03805, CLOINNGCF_020709335_10295, CLOINNGCF_020709335_15490, CLOINNGCF_020709335_12270, CLOINNGCF_020709335_03510, CLOINNGCF_020709335_21015, CLOINNGCF_020709335_06315, CLOINNGCF_020709335_02220, CLOINNGCF_020709335_12575, CLOINNGCF_020709335_05335, CLOINNGCF_020709335_05340, CLOINNGCF_020709335_05345, CLOINNGCF_020709335_05405, CLOINNGCF_020709335_03220, CLOINNGCF_020709335_05110, CLOINNGCF_020709335_07830, CLOINNGCF_020709335_16875, CLOINNGCF_020709335_21040, CLOINNGCF_020709335_07825, CLOINNGCF_020709335_00205, CLOINNGCF_020709335_00210, CLOINNGCF_020709335_00215, CLOINNGCF_020709335_19230, CLOINNGCF_020709335_02760, CLOINNGCF_020709335_09635, CLOINNGCF_020709335_10735, CLOINNGCF_020709335_01185, CLOINNGCF_020709335_14785, CLOINNGCF_020709335_06000, CLOINNGCF_020709335_06005, CLOINNGCF_020709335_17310, CLOINNGCF_020709335_17315, CLOINNGCF_020709335_02755, CLOINNGCF_020709335_06835, CLOINNGCF_020709335_21050, CLOINNGCF_020709335_21055, CLOINNGCF_020709335_21060, CLOINNGCF_020709335_07785, CLOINNGCF_020709335_16180, CLOINNGCF_020709335_16185, CLOINNGCF_020709335_08530, CLOINNGCF_020709335_08535, CLOINNGCF_020709335_09965, CLOINNGCF_020709335_20405, CLOINNGCF_020709335_13285, CLOINNGCF_020709335_17250, CLOINNGCF_020709335_19380, CLOINNGCF_020709335_20505, CLOINNGCF_020709335_21150, CLOINNGCF_020709335_21160, CLOINNGCF_020709335_21165, CLOINNGCF_020709335_21170, CLOINNGCF_020709335_19490, CLOINNGCF_020709335_19500, CLOINNGCF_020709335_20400, CLOINNGCF_020709335_00975, CLOINNGCF_020709335_06645, CLOINNGCF_020709335_20260, CLOINNGCF_020709335_01400, CLOINNGCF_020709335_05815, CLOINNGCF_020709335_06640, CLOINNGCF_020709335_05805, CLOINNGCF_020709335_03255, CLOINNGCF_020709335_05910, CLOINNGCF_020709335_10160, CLOINNGCF_020709335_12210, CLOINNGCF_020709335_21130, CLOINNGCF_020709335_09880, CLOINNGCF_020709335_21070, CLOINNGCF_020709335_19205, CLOINNGCF_020709335_15495, CLOINNGCF_020709335_03265, CLOINNGCF_020709335_18895, CLOINNGCF_020709335_03270, CLOINNGCF_020709335_21260, CLOINNGCF_020709335_07430, CLOINNGCF_020709335_07420, CLOINNGCF_020709335_07425, CLOINNGCF_020709335_06450, CLOINNGCF_020709335_07395, CLOINNGCF_020709335_07400, CLOINNGCF_020709335_07405, CLOINNGCF_020709335_03385, CLOINNGCF_020709335_03370, CLOINNGCF_020709335_01035, CLOINNGCF_020709335_19295, CLOINNGCF_020709335_05420, CLOINNGCF_020709335_05450, CLOINNGCF_020709335_20740, CLOINNGCF_020709335_04565, CLOINNGCF_020709335_07880, CLOINNGCF_020709335_07890, CLOINNGCF_020709335_04580, CLOINNGCF_020709335_07885, CLOINNGCF_020709335_13205, CLOINNGCF_020709335_09490, CLOINNGCF_020709335_12155, CLOINNGCF_020709335_10260, CLOINNGCF_020709335_01530, CLOINNGCF_020709335_10255, CLOINNGCF_020709335_04380, CLOINNGCF_020709335_08970, CLOINNGCF_020709335_02565, CLOINNGCF_020709335_13855, CLOINNGCF_020709335_16260, CLOINNGCF_020709335_16265, CLOINNGCF_020709335_16270, CLOINNGCF_020709335_20300, CLOINNGCF_020709335_16255, CLOINNGCF_020709335_08250, CLOINNGCF_020709335_16090, CLOINNGCF_020709335_06390, CLOINNGCF_020709335_15920, CLOINNGCF_020709335_19130, CLOINNGCF_020709335_15910, CLOINNGCF_020709335_15915, CLOINNGCF_020709335_15850, CLOINNGCF_020709335_03110, CLOINNGCF_020709335_11335, CLOINNGCF_020709335_08240, CLOINNGCF_020709335_11330, CLOINNGCF_020709335_05925, CLOINNGCF_020709335_11325, CLOINNGCF_020709335_07380, CLOINNGCF_020709335_15885, CLOINNGCF_020709335_08595, CLOINNGCF_020709335_07045, CLOINNGCF_020709335_00225, CLOINNGCF_020709335_15500, CLOINNGCF_020709335_15505, CLOINNGCF_020709335_15510, CLOINNGCF_020709335_08000, CLOINNGCF_020709335_17510

Subsystem: Transport